# Phosphatidylethanolamine Biosynthesis PE(18:1(12Z)-O(9S,10R)/14:0) (SMP0127285)

Organism: Homo sapiens
Category: Metabolite Pathway / Metabolic

## Description
Phosphatidylethanolamines (PE) are a class of phospholipids that incorporate a phosphoric acid headgroup into a diacylglycerol backbone. They are the second most abundant phospholipid in eukaryotic cell membranes, and contrary to phosphatidylcholine, it is concentrated with phosphatidylserine in the cell membrane's inner leaflet. In Homo sapiens, there exist two phosphatidylethanolamine biosynthesis pathways. In the visualization, all enzymes that are dark green in colour are membrane-localized. The first pathway synthesizes phosphatidylethanolamine from ethanolamine via the Kennedy pathway. First, the cytosol-localized enzyme choline/ethanolamine kinase catalyzes the conversion of choline into phosphocholine. Second, choline-phosphate cytidylyltransferase, localized to the endoplasmic reticulum membrane, catalyzes the conversion of phosphocholine to CDP-choline. Last, choline/ethanolaminephosphotransferase catalyzes phosphatidylcholine biosynthesis from CDP-choline. It requires either magnesium or manganese ions as cofactors. Phosphatidylethanolamine is also synthesized from phosphatidylserine at the mitochondrial inner membrane by phosphatidylserine decarboxylase. Phosphatidylserine, itself, is synthesized using a base-exchange reaction with phosphatidylcholine. This reaction is catalyzed by phosphatidylserine synthase which is located in the endoplasmic reticulum membrane.

## Reactions among these elements
1. Ethanolamine + Adenosine triphosphate => O-Phosphoethanolamine + Adenosine diphosphate + Hydrogen Ion; catalysed by Choline/ethanolamine kinase (CHKA)
2. Cytidine triphosphate + O-Phosphoethanolamine => Pyrophosphate + CDP-ethanolamine; catalysed by Ethanolamine-phosphate cytidylyltransferase (PCYT2)

## Proteins
Choline/ethanolamine kinase (CHKB, Q9Y259); Ethanolamine-phosphate cytidylyltransferase (PCYT2, Q99447); PhosphatidylSerine SYnthase; Choline/EthanolaminePhosphoTransferase

## Genes in the diagram
CHKA, PTDSS1, PISD, CEPT1

## Metabolites
Adenosine diphosphate; Adenosine triphosphate; Carbon dioxide; CDP-ethanolamine; Choline; Cytidine monophosphate; Cytidine triphosphate; Ethanolamine; Hydrogen Ion; L-Serine; O-Phosphoethanolamine; Phosphatidylcholine; Pyrophosphate

## References
PMID 22791820, PMID 10893425, PMID 19915674, PMID 1618328, PMID 16554811, PMID 15489334, PMID 9083101, PMID 14702039